SRR9222231.asm1 (Gibbons-Lab/2021_microbiome_course_data): Purine and Pyrimidine Biosynthesis
Organism: an organism or community that the file does not name
29 reactions and 28 genes.
The model file names no subsystems; reactions are grouped by the subsystem or pathway that their identifiers have in BiGG, VMH, KEGG or MetaCyc, so a group may be only a fragment of its pathway.

1. Adenylosuccinate synthase, EC 6.3.4.4
   L-Aspartate + GTP + IMP -> N6-(1,2-Dicarboxyethyl)-AMP + GDP + 2 H+ + Phosphate  (cytosol)
   Genes: k79_62_5

2. Adenylsuccinate lyase, EC 4.3.2.2
   N6-(1,2-Dicarboxyethyl)-AMP <-> AMP + Fumarate  (cytosol)
   Genes: k79_62_10

3. Adenylosuccinate lyase, EC 4.3.2.2
   (S)-2-[5-Amino-1-(5-phospho-D-ribosyl)imidazole-4-carboxamido]succinate <-> 5-Amino-1-(5-Phospho-D-ribosyl)imidazole-4-carboxamide + Fumarate  (cytosol)
   Genes: k79_62_10

4. Phosphoribosylaminoimidazolecarboxamide formyltransferase, EC 2.1.2.3
   10-Formyltetrahydrofolate + 5-Amino-1-(5-Phospho-D-ribosyl)imidazole-4-carboxamide <-> 5-Formamido-1-(5-phospho-D-ribosyl)imidazole-4-carboxamide + 5,6,7,8-Tetrahydrofolate  (cytosol)
   Genes: k79_93_4

5. IMP cyclohydrolase, EC 2.1.2.3, 3.5.4.10
   H2O + IMP <-> 5-Formamido-1-(5-phospho-D-ribosyl)imidazole-4-carboxamide  (cytosol)
   Genes: k79_93_4

6. Phosphoribosylglycinamide formyltransferase, EC 2.1.2.2
   10-Formyltetrahydrofolate + N1-(5-Phospho-D-ribosyl)glycinamide <-> N2-Formyl-N1-(5-phospho-D-ribosyl)glycinamide + H+ + 5,6,7,8-Tetrahydrofolate  (cytosol)
   Genes: k79_93_3 or k79_93_5 or k79_93_6

7. Phosphoribosylformylglycinamidine synthase, EC 6.3.5.3
   ATP + N2-Formyl-N1-(5-phospho-D-ribosyl)glycinamide + L-Glutamine + H2O -> ADP + 2-(Formamido)-N1-(5-phospho-D-ribosyl)acetamidine + L-Glutamate + 2 H+ + Phosphate  (cytosol)
   Genes: k79_93_9

8. Phosphoribosylaminoimidazole synthase, EC 6.3.3.1
   ATP + 2-(Formamido)-N1-(5-phospho-D-ribosyl)acetamidine -> ADP + 5-amino-1-(5-phospho-D-ribosyl)imidazole + H+ + Phosphate  (cytosol)
   Genes: k79_93_3 or k79_93_6

9. Phosphoribosylaminoimidazole carboxylase, EC 6.3.4.18
   5-amino-1-(5-phospho-D-ribosyl)imidazole + ATP + Bicarbonate -> 5-phosphoribosyl-5-carboxyaminoimidazole + ADP + H+ + Phosphate  (cytosol)
   Genes: k79_93_10 or k79_93_11

10. Phosphoribosylaminoimidazole carboxylase (mutase rxn), EC 5.4.99.18
   5-amino-1-(5-phospho-D-ribosyl)imidazole-4-carboxylate <-> 5-phosphoribosyl-5-carboxyaminoimidazole  (cytosol)
   Genes: k79_93_11

11. Fumarate dependent DHORD, EC 1.3.98.1
   (S)-Dihydroorotate + Fumarate -> Orotate + Succinate  (cytosol)
   Genes: k79_48_30

12. Orotate phosphoribosyltransferase, EC 2.4.2.10
   Orotidine 5'-phosphate + Diphosphate <-> Orotate + 5-Phospho-alpha-D-ribose 1-diphosphate  (cytosol)
   Genes: k79_48_37

13. Glutamine phosphoribosyldiphosphate amidotransferase, EC 2.4.2.14
   L-Glutamine + H2O + 5-Phospho-alpha-D-ribose 1-diphosphate -> L-Glutamate + Diphosphate + 5-Phospho-beta-D-ribosylamine  (cytosol)
   Genes: k79_93_7

14. Phosphoribosylglycinamide synthase, EC 6.3.4.13
   ATP + Glycine + 5-Phospho-beta-D-ribosylamine <-> ADP + N1-(5-Phospho-D-ribosyl)glycinamide + H+ + Phosphate  (cytosol)
   Genes: k79_93_3 or k79_93_6

15. GAR transformylase-T, EC 2.1.2.-
   ATP + Formate + N1-(5-Phospho-D-ribosyl)glycinamide -> ADP + N2-Formyl-N1-(5-phospho-D-ribosyl)glycinamide + H+ + Phosphate  (cytosol)
   Genes: k79_93_10 or k79_93_5

16. Aspartate carbamoyltransferase, EC 2.1.3.2
   L-Aspartate + Carbamoyl phosphate -> N-Carbamoyl-L-aspartate + H+ + Phosphate  (cytosol)
   Genes: k79_48_25 or k79_48_28 or (k79_48_25 and k79_48_26)

17. Dihydroorotase, EC 3.5.2.3
   (S)-Dihydroorotate + H2O <-> N-Carbamoyl-L-aspartate + H+  (cytosol)
   Genes: k79_48_25 or k79_48_26

18. CTP synthase (glutamine), EC 6.3.4.2
   ATP + L-Glutamine + H2O + UTP -> ADP + CTP + L-Glutamate + 2 H+ + Phosphate  (cytosol)
   Genes: k79_62_1

19. Dihydoorotic acid dehydrogenase (quinone8)
   (S)-Dihydroorotate + Ubiquinone-8 -> Orotate + Ubiquinol-8  (cytosol)
   Genes: k79_48_29 or k79_48_30 or (k79_48_29 and k79_48_30)

20. Dihydroorotic acid (menaquinone-8)
   (S)-Dihydroorotate + Menaquinone 8 -> Menaquinol 8 + Orotate  (cytosol)
   Genes: k79_48_30 or (k79_48_29 and k79_48_30)

21. Dihydoorotic acid dehydrogenase  irreversible, EC 1.3.99.11
   (S)-Dihydroorotate + O2 -> Hydrogen peroxide + Orotate  (cytosol)
   Genes: k79_48_29 and k79_48_30

22. IMP dehydrogenase, EC 1.1.1.205
   H2O + IMP + NAD+ -> H+ + NADH + Xanthosine 5'-phosphate  (cytosol)
   Genes: k79_93_13

23. GMP synthase, EC 6.3.5.2
   ATP + Ammonium + Xanthosine 5'-phosphate -> AMP + GMP + 2 H+ + Diphosphate  (cytosol)
   Genes: k79_48_9

24. Guanylate kinase  GMPdATP, EC 2.7.4.8
   DATP + GMP <-> DADP + GDP  (cytosol)
   Genes: k79_80_10

25. GMP synthase, EC 6.3.5.2
   ATP + L-Glutamine + H2O + Xanthosine 5'-phosphate -> AMP + L-Glutamate + GMP + 2 H+ + Diphosphate  (cytosol)
   Genes: k79_48_9

26. Orotidine-5'-phosphate decarboxylase, EC 4.1.1.23
   H+ + Orotidine 5'-phosphate -> CO2 + UMP  (cytosol)
   Genes: k79_48_36 or k79_48_37

27. Phosphoribosylaminoimidazolesuccinocarboxamide synthase, EC 6.3.2.6
   5-amino-1-(5-phospho-D-ribosyl)imidazole-4-carboxylate + L-Aspartate + ATP -> (S)-2-[5-Amino-1-(5-phospho-D-ribosyl)imidazole-4-carboxamido]succinate + ADP + H+ + Phosphate  (cytosol)
   Genes: k79_93_8

28. Pseudouridine kinase
   ATP + Pseudouridine -> ADP + H+ + Pseudouridine 5 phosphate  (cytosol)
   Genes: k79_14_107

29. YUMP synthetase
   Alpha-D-Ribose 5-phosphate + Uracil <-> H2O + Pseudouridine 5 phosphate  (cytosol)
   Genes: k79_101_43 or (k79_101_43 and k79_63_7) or (k79_115_16 and k79_80_33 and k79_83_66)